Path2Models BMID000000140506: Nitrotoluene degradation
Organism: Nakamurella multipartita (strain ATCC 700099 / DSM 44233 / JCM 9543 / Y-104)
1 reaction and 7 genes.
The model assigns no subsystems; reactions are grouped by the KEGG pathway of their KEGG reaction, so a group may be only a fragment of its pathway. Arrows are two-way because the pipeline did not curate directions.

1. R08034 (MNXR17778_i), EC 1.12.7.2, 1.12.99.6, 1.2.7.1, 1.2.7.4, 1.2.99.2, 2.1.1.245
   2,4-Diamino-6-nitrotoluene ⇌ 2,4-Diamino-6-hydroxylaminotoluene  (intracellular)
   Genes: Namu_4146 or Namu_4148 or Namu_5284 or Namu_5285 or Namu_5287 or Namu_5356 or Namu_5357
   KEGG R08034